Glycolysis / Gluconeogenesis in an organism or community that the file does not name
Subsystem of ModelinRefCondition_sqdg181_9_c (bgoli/cbmpy-dev), a genome-scale metabolic model of an organism or community that the file does not name. It holds 22 reactions.
The model file names no subsystems; reactions are grouped by the subsystem or pathway that their identifiers have in BiGG, VMH, KEGG or MetaCyc, so a group may be only a fragment of its pathway.

1. Glucokinase
   ATP + D-Glucose -> ADP + H+ + D-Glucose 6-phosphate  (cytosol)

2. enolase, EC 4.2.1.11
   D-Glycerate 2-phosphate <-> H2O + Phosphoenolpyruvate  (cytosol)

3. pyruvate kinase, EC 2.7.1.40
   ADP + H+ + Phosphoenolpyruvate -> ATP + Pyruvate  (cytosol)

4. pyruvate dehydrogenase, EC 1.2.1, 1.2.1.51, 1.2.4.1
   Nicotinamide adenine dinucleotide + Coenzyme A + Pyruvate -> Nicotinamide adenine dinucleotide - reduced + CO2 + Acetyl-CoA  (cytosol)

5. phosphoenolpyruvate synthase, EC 2.7.9.2
   ATP + H2O + Pyruvate -> 2 H+ + Phosphate + AMP + Phosphoenolpyruvate  (cytosol)

6. Pyruvate-ferredoxin oxidoreductase, EC 1.2.7.1, 1.2.7.11
   Coenzyme A + Pyruvate + 2 Oxidized ferredoxin -> H+ + CO2 + Acetyl-CoA + 2 Reduced ferredoxin  (cytosol)

7. phosphoglycerate mutase, EC 5.4.2.1, 5.4.2.11, 5.4.2.12
   D-Glycerate 2-phosphate <-> 3-Phospho-D-glycerate  (cytosol)

8. phosphoglycerate kinase, EC 2.7.2.3
   ATP + 3-Phospho-D-glycerate <-> ADP + 3-Phospho-D-glyceroyl phosphate  (cytosol)

9. glyceraldehyde-3-phosphate dehydrogenase (NAD(P)+) (phosphorylating), EC 1.2.1.13, 1.2.1.59
   H+ + Nicotinamide adenine dinucleotide phosphate - reduced + 3-Phospho-D-glyceroyl phosphate -> Nicotinamide adenine dinucleotide phosphate + Phosphate + Glyceraldehyde 3-phosphate  (cytosol)

10. triose-phosphate isomerase, EC 5.3.1.1
   Dihydroxyacetone phosphate <-> Glyceraldehyde 3-phosphate  (cytosol)

11. fructose-bisphosphate aldolase, EC 4.1.2.13
   D-Fructose 1,6-bisphosphate <-> Glyceraldehyde 3-phosphate + Dihydroxyacetone phosphate  (cytosol)

12. Diphosphoglyceromutase, EC 5.4.2.4
   3-Phospho-D-glyceroyl phosphate <-> H+ + 2,3-Disphospho-D-glycerate  (cytosol)

13. hexokinase (D-glucose_ATP), EC 2.7.1.1, 2.7.1.2
   ATP + D-Glucose -> ADP + D-Glucose 6-phosphate + H+  (cytosol)

14. Glucose-6-phosphate isomerase, EC 5.3.1.9
   D-Glucose 6-phosphate <-> D-Fructose 6-phosphate  (cytosol)

15. Phosphofructokinase, EC 2.7.1.11
   ATP + D-Fructose 6-phosphate -> ADP + H+ + D-Fructose 1,6-bisphosphate  (cytosol)

16. fructose-bisphosphatase, EC 3.1.3.11
   H2O + D-Fructose 1,6-bisphosphate -> Phosphate + D-Fructose 6-phosphate  (cytosol)

17. alcohol dehydrogenase (ethanol, NADP), EC 1.1.1.1, 1.1.1.184, 1.1.1.2
   Nicotinamide adenine dinucleotide phosphate + Ethanol <-> H+ + Nicotinamide adenine dinucleotide phosphate - reduced + Acetaldehyde  (cytosol)

18. glycogen phosphorylase
   Phosphate + Glycogen -> D-Glucose 1-phosphate  (cytosol)

19. glucose-1-phosphate adenylyltransferase, EC 2.7.7.27
   ATP + H+ + D-Glucose 1-phosphate -> Diphosphate + ADPglucose  (cytosol)

20. glycogen synthase (ADPGlc), EC 2.4.1.21
   ADPglucose -> ADP + H+ + Glycogen  (cytosol)

21. 1,4-alpha-glucan branching enzyme (glycogen -> bglycogen), EC 2.4.1.18
   Glycogen -> branching glycogen  (cytosol)

22. glycogen phosphorylase, EC 2.4.1.1
   Phosphate + branching glycogen -> D-Glucose 1-phosphate  (cytosol)